Reactions with no subsystem in Agarivorans gilvus (part 2 of 2)
Subsystem of KBase model GCF_001420915.1, a genome-scale metabolic model of Agarivorans gilvus. It holds 219 reactions and 201 genes.

reaction | equation | compartment | EC | gene rule | PMID
4-methyl-hexanoyl-ACP:malonyl-[acyl-carrier-protein] C-acyltransferase (decarboxylating) | Malonyl-acyl-carrierprotein- + 4-methyl-hexanoyl-ACP -> CO2 + ACP + 6-methyl-3-oxo-octanoyl-ACP | cytosol | 2.3.1.0 | AR383_RS20160 and AR383_RS01560 and AR383_RS01540 | -
6-methyl-3-oxo-octanoyl-ACP:NADP+ oxidoreductase | NADPH + H+ + 6-methyl-3-oxo-octanoyl-ACP <-> NADP + 6-methyl-3-hydroxy-octanoyl-ACP | cytosol | 1.1.1.0 | AR383_RS01550 and AR383_RS02625 | -
6-methyl-3-hydroxy-octanoyl-ACP hydro-lyase | 6-methyl-3-hydroxy-octanoyl-ACP -> H2O + 6-methyl-trans-oct-2-enoyl-ACP | cytosol | 4.2.1.0 | - | -
6-methyl-trans-oct-2-enoyl-ACP:NADP+ oxidoreductase (A-specific) | NADPH + H+ + 6-methyl-trans-oct-2-enoyl-ACP -> NADP + 6-methyl-octanoyl-ACP | cytosol | 1.3.1.0 | AR383_RS12325 | -
6-methyl-octanoyl-ACP:malonyl-[acyl-carrier-protein] C-acyltransferase (decarboxylating) | Malonyl-acyl-carrierprotein- + 6-methyl-octanoyl-ACP -> CO2 + ACP + 8-methyl-3-oxo-decanoyl-ACP | cytosol | 2.3.1.0 | AR383_RS20160 and AR383_RS01560 and AR383_RS01540 | -
8-methyl-3-oxo-decanoyl-ACP:NADP+ oxidoreductase | NADPH + H+ + 8-methyl-3-oxo-decanoyl-ACP <-> NADP + 8-methyl-3-hydroxy-decanoyl-ACP | cytosol | 1.1.1.0 | AR383_RS01550 and AR383_RS02625 | -
8-methyl-3-hydroxy-decanoyl-ACP hydro-lyase | 8-methyl-3-hydroxy-decanoyl-ACP -> H2O + 8-methyl-trans-dec-2-enoyl-ACP | cytosol | 4.2.1.0 | - | -
8-methyl-trans-dec-2-enoyl-ACP:NADP+ oxidoreductase (A-specific) | NADPH + H+ + 8-methyl-trans-dec-2-enoyl-ACP -> NADP + 8-methyl-decanoyl-ACP | cytosol | 1.3.1.0 | AR383_RS12325 | -
8-methyl-decanoyl-ACP:malonyl-[acyl-carrier-protein] C-acyltransferase (decarboxylating) | Malonyl-acyl-carrierprotein- + 8-methyl-decanoyl-ACP -> CO2 + ACP + 10-methyl-3-oxo-dodecanoyl-ACP | cytosol | 2.3.1.0 | AR383_RS20160 and AR383_RS01560 and AR383_RS01540 | -
10-methyl-3-oxo-dodecanoyl-ACP:NADP+ oxidoreductase | NADPH + H+ + 10-methyl-3-oxo-dodecanoyl-ACP <-> NADP + 10-methyl-3-hydroxy-dodecanoyl-ACP | cytosol | 1.1.1.0 | AR383_RS01550 and AR383_RS02625 | -
10-methyl-3-hydroxy-dodecanoyl-ACP hydro-lyase | 10-methyl-3-hydroxy-dodecanoyl-ACP -> H2O + 10-methyl-trans-dodec-2-enoyl-ACP | cytosol | 4.2.1.0 | - | -
10-methyl-trans-dodec-2-enoyl-ACP:NADP+ oxidoreductase (A-specific) | NADPH + H+ + 10-methyl-trans-dodec-2-enoyl-ACP -> NADP + 10-methyl-dodecanoyl-ACP | cytosol | 1.3.1.0 | AR383_RS12325 | -
10-methyl-dodecanoyl-ACP:malonyl-[acyl-carrier-protein] C-acyltransferase (decarboxylating) | Malonyl-acyl-carrierprotein- + 10-methyl-dodecanoyl-ACP -> CO2 + ACP + 12-methyl-3-oxo-tetra-decanoyl-ACP | cytosol | 2.3.1.0 | AR383_RS20160 and AR383_RS01560 and AR383_RS01540 | -
12-methyl-3-oxo-tetra-decanoyl-ACP:NADP+ oxidoreductase | NADPH + H+ + 12-methyl-3-oxo-tetra-decanoyl-ACP <-> NADP + 12-methyl-3-hydroxy-tetra-decanoyl-ACP | cytosol | 1.1.1.0 | AR383_RS01550 and AR383_RS02625 | -
12-methyl-3-hydroxy-tetra-decanoyl-ACP hydro-lyase | 12-methyl-3-hydroxy-tetra-decanoyl-ACP -> H2O + 12-methyl-trans-tetra-dec-2-enoyl-ACP | cytosol | 4.2.1.0 | - | -
12-methyl-trans-tetra-dec-2-enoyl-ACP:NADP+ oxidoreductase (A-specific) | NADPH + H+ + 12-methyl-trans-tetra-dec-2-enoyl-ACP -> NADP + 12-methyl-tetra-decanoyl-ACP | cytosol | 1.3.1.0 | AR383_RS12325 | -
12-methyl-tetra-decanoyl-ACP:malonyl-[acyl-carrier-protein] C-acyltransferase (decarboxylating) | Malonyl-acyl-carrierprotein- + 12-methyl-tetra-decanoyl-ACP -> CO2 + ACP + 14-methyl-3-oxo-hexa-decanoyl-ACP | cytosol | 2.3.1.0 | AR383_RS20160 and AR383_RS01560 and AR383_RS01540 | -
14-methyl-3-oxo-hexa-decanoyl-ACP:NADP+ oxidoreductase | NADPH + H+ + 14-methyl-3-oxo-hexa-decanoyl-ACP <-> NADP + 14-methyl-3-hydroxy-hexa-decanoyl-ACP | cytosol | 1.1.1.0 | AR383_RS01550 and AR383_RS02625 | -
14-methyl-3-hydroxy-hexa-decanoyl-ACP hydro-lyase | 14-methyl-3-hydroxy-hexa-decanoyl-ACP -> H2O + 14-methyl-trans-hexa-dec-2-enoyl-ACP | cytosol | 4.2.1.0 | - | -
14-methyl-trans-hexa-dec-2-enoyl-ACP:NADP+ oxidoreductase (A-specific) | NADPH + H+ + 14-methyl-trans-hexa-dec-2-enoyl-ACP -> NADP + 14-methyl-hexa-decanoyl-ACP | cytosol | 1.3.1.0 | AR383_RS12325 | -
anteisoheptadecanoyl-lipoteichoic acid synthesis (n=24), linked, N-acetylglucosamine substituted | 24 UDP-N-acetylglucosamine + Anteisoheptadecanoyllipoteichoic acid (n=24), linked, unsubstituted <-> 24 UDP + Anteisoheptadecanoyllipoteichoic acid (n=24), linked, N-acetyl-D-glucosamine | cytosol | 2.7.8.- | AR383_RS05080 | -
citrate hydroxymutase | Citrate <-> Isocitrate | cytosol | 4.2.1.3 | AR383_RS08695 | -
(S,S)-Butane-2,3-diol:NAD+ oxidoreductase | NAD + (S,S)-2,3-Butanediol <-> NADH + H+ + (S)-Acetoin | cytosol | - | AR383_RS07265 | -
carbamate hydro-lyase | H2O + Cyanate -> Carbamate | cytosol | 4.2.1.104 | AR383_RS18645 | -
DNA replication | -> DNA replication | cytosol | - | AR383_RS15050 and AR383_RS17175 and AR383_RS12825 and AR383_RS00880 and AR383_RS05360 and AR383_RS19875 and AR383_RS12820 and AR383_RS12835 and AR383_RS01580 and AR383_RS03090 and AR383_RS18565 and AR383_RS21085 and AR383_RS05825 and AR383_RS01025 and AR383_RS16065 and AR383_RS00140 and AR383_RS00135 and AR383_RS19780 and AR383_RS17185 and AR383_RS13785 and AR383_RS19885 | -
rxn12008 | Isopentenyldiphosphate + all-trans-Heptaprenyl diphosphate -> PPi + H+ + Farnesylfarnesylgeraniol | cytosol | 2.5.1.- | AR383_RS15935 | -
aminopeptidase | H2O + gly-asp-L <-> Glycine + L-Aspartate | cytosol | 3.4.13.18 | AR383_RS21005 or AR383_RS17220 or AR383_RS01155 or AR383_RS05935 or AR383_RS20765 or AR383_RS20080 | -
Gly-Phe aminopeptidase | H2O + Gly-Phe <-> Glycine + L-Phenylalanine | cytosol | 3.4.11.2 | AR383_RS21005 or AR383_RS17220 or AR383_RS01155 or AR383_RS05935 or AR383_RS20765 or AR383_RS20080 | -
aminopeptidase | H2O + L-alanylglycine <-> Glycine + L-Alanine | cytosol | 3.4.13.18 | AR383_RS21005 or AR383_RS17220 or AR383_RS01155 or AR383_RS05935 or AR383_RS20765 or AR383_RS20080 | -
Gly-Try aminopeptidase | H2O + Gly-Tyr <-> Glycine + L-Tyrosine | cytosol | 3.4.11.2 | AR383_RS21005 or AR383_RS17220 or AR383_RS01155 or AR383_RS05935 or AR383_RS20765 or AR383_RS20080 | -
aminopeptidase | H2O + Gly-Gln <-> Glycine + L-Glutamine | cytosol | 3.4.13.18 | AR383_RS21005 or AR383_RS17220 or AR383_RS01155 or AR383_RS05935 or AR383_RS20765 or AR383_RS20080 | -
Gly-Cys aminopeptidase | H2O + Gly-Cys <-> Glycine + L-Cysteine | cytosol | 3.4.11.2 | AR383_RS21005 or AR383_RS17220 or AR383_RS01155 or AR383_RS05935 or AR383_RS20765 or AR383_RS20080 | -
methionyl aminopeptidase | H2O + gly-glu-L <-> L-Glutamate + Glycine | cytosol | - | AR383_RS21005 or AR383_RS17220 or AR383_RS01155 or AR383_RS05935 or AR383_RS20765 or AR383_RS20080 | -
10-Formyltetrahydrofolate:L-glutamate ligase (ADP-forming) | ATP + L-Glutamate + 10-Formyltetrahydrofolate -> ADP + Phosphate + H+ + 10-Formyl-THF-L-glutamate | cytosol | 6.3.2.12, 6.3.2.17 | AR383_RS04375 | -
methionyl aminopeptidase | H2O + ala-L-glu-L <-> L-Glutamate + L-Alanine | cytosol | - | AR383_RS21005 or AR383_RS17220 or AR383_RS01155 or AR383_RS05935 or AR383_RS20765 or AR383_RS20080 | -
4-Hydroxy-L-glutamate:2-oxoglutarate aminotransferase | 2-Oxoglutarate + 4-Hydroxy-L-glutamate <-> L-Glutamate + 4-Hydroxy-2-oxoglutarate | cytosol | 2.6.1.23 | AR383_RS11465 and AR383_RS02400 and AR383_RS05405 and AR383_RS19425 and AR383_RS16905 | -
gamma-glutamyltranspeptidase family protein | L-Glutamate + H+ + L-3-Cyanoalanine -> H2O + CO2 + gamma-Glutamyl-3-aminopropiononitrile | cytosol | 2.3.2.2 | AR383_RS07160 | -
methionyl aminopeptidase | H2O + ala-L-Thr-L <-> L-Alanine + L-Threonine | cytosol | - | AR383_RS21005 or AR383_RS17220 or AR383_RS01155 or AR383_RS05935 or AR383_RS20765 or AR383_RS20080 | -
aminopeptidase | H2O + Ala-Gln <-> L-Alanine + L-Glutamine | cytosol | 3.4.13.18 | AR383_RS21005 or AR383_RS17220 or AR383_RS01155 or AR383_RS05935 or AR383_RS20765 or AR383_RS20080 | -
aminopeptidase | H2O + ala-L-asp-L <-> L-Alanine + L-Aspartate | cytosol | 3.4.13.18 | AR383_RS21005 or AR383_RS17220 or AR383_RS01155 or AR383_RS05935 or AR383_RS20765 or AR383_RS20080 | -
aminopeptidase | H2O + Ala-His <-> L-Alanine + L-Histidine | cytosol | 3.4.13.18 | AR383_RS21005 or AR383_RS17220 or AR383_RS01155 or AR383_RS05935 or AR383_RS20765 or AR383_RS20080 | -
methionyl aminopeptidase | H2O + H+ + met-L-ala-L <-> L-Alanine + L-Methionine | cytosol | - | AR383_RS21005 or AR383_RS17220 or AR383_RS01155 or AR383_RS05935 or AR383_RS20765 or AR383_RS20080 | -
aminopeptidase | H2O + Gly-Met <-> Glycine + L-Methionine | cytosol | 3.4.13.18 | AR383_RS21005 or AR383_RS17220 or AR383_RS01155 or AR383_RS05935 or AR383_RS20765 or AR383_RS20080 | -
Gly-Leu aminopeptidase | H2O + Gly-Leu <-> Glycine + L-Leucine | cytosol | 3.4.11.2 | AR383_RS21005 or AR383_RS17220 or AR383_RS01155 or AR383_RS05935 or AR383_RS20765 or AR383_RS20080 | -
methionyl aminopeptidase | H2O + gly-asn-L <-> Glycine + L-Asparagine | cytosol | - | AR383_RS21005 or AR383_RS17220 or AR383_RS01155 or AR383_RS05935 or AR383_RS20765 or AR383_RS20080 | -
Methyltransferase | S-Adenosyl-L-methionine + Tetrahydropteroyltri-L-glutamate -> S-Adenosyl-homocysteine + H+ + 5-Methyltetrahydropteroyltri-L-glutamate | cytosol | 2.1.1.- | AR383_RS17650 | -
14-methyl-trans-pentadec-2-enoyl-ACP:NADP+ oxidoreductase (A-specific) | NADPH + H+ + 14-methyl-trans-pentadec-2-enoyl-ACP -> NADP + 14-methyl-pentadecanoyl-ACP | cytosol | 1.3.1.0 | AR383_RS12325 | -
10-methyl-trans-undec-2-enoyl-ACP:NADP+ oxidoreductase (A-specific) | NADPH + H+ + 10-methyl-trans-undec-2-enoyl-ACP -> NADP + 10-methyl-undecanoyl-ACP | cytosol | 1.3.1.0 | AR383_RS12325 | -
10-methyl-undecanoyl-ACP:malonyl-[acyl-carrier-protein] C-acyltransferase (decarboxylating) | Malonyl-acyl-carrierprotein- + 10-methyl-undecanoyl-ACP -> CO2 + ACP + 12-methyl-3-oxo-tridecanoyl-ACP | cytosol | 2.3.1.0 | AR383_RS20160 and AR383_RS01560 and AR383_RS01540 | -
12-methyl-3-oxo-tridecanoyl-ACP:NADP+ oxidoreductase | NADPH + H+ + 12-methyl-3-oxo-tridecanoyl-ACP <-> NADP + 12-methyl-3-hydroxy-tridecanoyl-ACP | cytosol | 1.1.1.0 | AR383_RS01550 and AR383_RS02625 | -
NAD kinase (dTTP) | NAD + TTP <-> NADP + H+ + dTDP | cytosol | 2.7.1.23 | AR383_RS06840 | -
palmitoyl-lipoteichoic acid synthesis (n=24), linked, N-acetylglucosamine substituted | 24 UDP-N-acetylglucosamine + Palmitoyllipoteichoic acid (n=24), linked, unsubstituted <-> 24 UDP + Palmitoyllipoteichoic acid (n=24), linked, N-acetyl-D-glucosamine | cytosol | 2.7.8.- | AR383_RS05080 | -
methionyl aminopeptidase | H2O + gly-pro-L -> Glycine + L-Proline | cytosol | - | AR383_RS21005 or AR383_RS17220 or AR383_RS01155 or AR383_RS05935 or AR383_RS20765 or AR383_RS20080 | -
(S)-2-methylbutanoyl-CoA:oxygen 2,3-oxidoreductase | O2 + 2 2-Methylbutyryl-CoA <-> 2 H2O + 2 Tiglyl-CoA | cytosol | 1.3.99.2 | AR383_RS19745 and AR383_RS01255 | -
FACOAL150(anteiso) | ATP + CoA + fa4 -> PPi + AMP + fa4coa | cytosol | 6.2.1.3 | AR383_RS04910 and AR383_RS03680 and AR383_RS12530 and AR383_RS02350 | -
8-methyl-trans-non-2-enoyl-ACP:NADP+ oxidoreductase (A-specific) | NADPH + H+ + 8-methyl-trans-non-2-enoyl-ACP -> NADP + 8-methyl-nonanoyl-ACP | cytosol | 1.3.1.0 | AR383_RS12325 | -
8-methyl-nonanoyl-ACP:malonyl-[acyl-carrier-protein] C-acyltransferase (decarboxylating) | Malonyl-acyl-carrierprotein- + 8-methyl-nonanoyl-ACP -> CO2 + ACP + 10-methyl-3-oxo-undecanoyl-ACP | cytosol | 2.3.1.0 | AR383_RS20160 and AR383_RS01560 and AR383_RS01540 | -
10-methyl-3-oxo-undecanoyl-ACP:NADP+ oxidoreductase | NADPH + H+ + 10-methyl-3-oxo-undecanoyl-ACP <-> NADP + 10-methyl-3-hydroxy-undecanoyl-ACP | cytosol | 1.1.1.0 | AR383_RS01550 and AR383_RS02625 | -
6-methyl-trans-hept-2-enoyl-ACP:NADP+ oxidoreductase (A-specific) | NADPH + H+ + 6-methyl-trans-hept-2-enoyl-ACP -> NADP + 6-methyl-heptanoyl-ACP | cytosol | 1.3.1.0 | AR383_RS12325 | -
6-methyl-heptanoyl-ACP:malonyl-[acyl-carrier-protein] C-acyltransferase (decarboxylating) | Malonyl-acyl-carrierprotein- + 6-methyl-heptanoyl-ACP -> CO2 + ACP + 8-methyl-3-oxo-nonanoyl-ACP | cytosol | 2.3.1.0 | AR383_RS20160 and AR383_RS01560 and AR383_RS01540 | -
8-methyl-3-oxo-nonanoyl-ACP:NADP+ oxidoreductase | NADPH + H+ + 8-methyl-3-oxo-nonanoyl-ACP <-> NADP + 8-methyl-3-hydroxy-nonanoyl-ACP | cytosol | 1.1.1.0 | AR383_RS01550 and AR383_RS02625 | -
anteisopentadecanoyl-lipoteichoic acid synthesis (n=24), linked, N-acetylglucosamine substituted | 24 UDP-N-acetylglucosamine + Anteisopentadecanoyllipoteichoic acid (n=24), linked, unsubstituted <-> 24 UDP + Anteisopentadecanoyllipoteichoic acid (n=24), linked, N-acetyl-D-glucosamine | cytosol | 2.7.8.- | AR383_RS05080 | -
NCAIR synthetase and NCAIR mutase | ATP + H2CO3 + AIR -> ADP + Phosphate + H+ + 5'-Phosphoribosyl-4-carboxy-5-aminoimidazole | cytosol | - | AR383_RS13685 | -
4-amino-5-hydroxymethyl-2-methylpyrimidine synthetase | H2O + AIR <-> 0.5 O2 + Phosphate + H+ + Glycolaldehyde + Toxopyrimidine | cytosol | - | AR383_RS14265 | -
Acetyl-CoA:carbon-dioxide ligase (ADP-forming) | Acetyl-CoA + Carboxybiotin-carboxyl-carrier protein -> Malonyl-CoA + Holo-[carboxylase] | cytosol | 6.4.1.2 | AR383_RS04380 and AR383_RS21090 | -
guanylate kinase (GMP:dATP) | H+ + dATP + GMP <-> GDP + dADP | cytosol | - | AR383_RS20475 and AR383_RS12485 | -
RNA transcription | -> RNA transcription | cytosol | - | AR383_RS06685 and AR383_RS18120 and AR383_RS06285 and AR383_RS09715 and AR383_RS09710 and AR383_RS04415 and AR383_RS15240 and AR383_RS04410 and AR383_RS17045 and AR383_RS12795 | -
alpha-N-arabinofuranosidase | 2 H2O + Arabinan -> 3 L-Arabinose | cytosol | 3.2.1.55 | AR383_RS02030 | -
Ferrocytochrome-c:oxygen oxidoreductase | O2 + 4 H+ + 4 Cytochrome c2+ <-> 2 H2O + 4 Cytochrome c3+ | cytosol | 1.7.2.1, 1.9.3.1 | AR383_RS14920 or AR383_RS02225 or AR383_RS14925 or AR383_RS02230 or AR383_RS02235 or AR383_RS02240 or AR383_RS14935 | -
aldehyde dehydrogenase (aminoacetaldehyde, NAD) | H2O + NAD + Aminoacetaldehyde -> NADH + Glycine + 2 H+ | cytosol | - | AR383_RS09525 and AR383_RS05890 and AR383_RS10670 | -
aminopeptidase | H2O + Ala-Leu -> L-Alanine + L-Leucine | cytosol | 3.4.13.18 | AR383_RS21005 or AR383_RS17220 or AR383_RS01155 or AR383_RS05935 or AR383_RS20765 or AR383_RS20080 | -
FACOAL170(anteiso) | ATP + CoA + fa12 -> PPi + AMP + fa12coa | cytosol | 6.2.1.3 | AR383_RS04910 and AR383_RS03680 and AR383_RS02350 and AR383_RS12530 | -
2-octaprenyl-6-methoxyphenol hydroxylase | O2 + 2-Octaprenyl-6-methoxyphenol -> H2O + 2-Octaprenyl-6-methoxy-1,4-benzoquinone | cytosol | - | AR383_RS08260 and AR383_RS08265 | -
Protein biosynthesis | -> Protein biosynthesis | cytosol | - | AR383_RS06165 and AR383_RS15210 and AR383_RS08615 and AR383_RS15170 and AR383_RS11410 and AR383_RS02125 and AR383_RS17210 and AR383_RS08930 and AR383_RS15235 and AR383_RS19930 and AR383_RS16585 and AR383_RS09820 and AR383_RS00165 and AR383_RS18200 and AR383_RS18185 and AR383_RS15245 and AR383_RS07285 and AR383_RS15180 and AR383_RS09805 and AR383_RS09845 and AR383_RS21095 and AR383_RS02140 and AR383_RS15205 and AR383_RS15175 and AR383_RS15230 and AR383_RS12800 and AR383_RS09835 and AR383_RS15215 and AR383_RS09725 and AR383_RS08625 and AR383_RS15045 and AR383_RS18125 and AR383_RS12865 and AR383_RS15945 and AR383_RS02150 and AR383_RS09810 and AR383_RS13420 and AR383_RS09855 and AR383_RS09825 and AR383_RS02135 and AR383_RS09830 and AR383_RS08610 and AR383_RS15940 and AR383_RS21010 and AR383_RS15225 and AR383_RS09680 and AR383_RS15185 and AR383_RS08350 and AR383_RS02870 and AR383_RS04305 and AR383_RS03260 and AR383_RS09850 and AR383_RS09580 and AR383_RS12860 and AR383_RS15200 and AR383_RS09730 and AR383_RS01495 and AR383_RS13415 and AR383_RS09815 and AR383_RS17060 and AR383_RS15190 and AR383_RS20795 and AR383_RS09840 and AR383_RS15195 and AR383_RS09685 and AR383_RS09720 and AR383_RS18710 and AR383_RS08935 and AR383_RS18110 and AR383_RS11160 and AR383_RS06665 | -
Octodecanoyl-ACP:NADP+ oxidoreductase (A-specific) | NADPH + H+ + trans-Octodec-2-enoyl-ACP -> NADP + Octodecanoyl-ACP | cytosol | 1.3.1.0 | AR383_RS12325 | -
4-methyl-trans-pent-2-enoyl-ACP:NADP+ oxidoreductase (A-specific) | NADPH + H+ + 4-methyl-trans-pent-2-enoyl-ACP -> NADP + 4-methyl-pentanoyl-ACP | cytosol | 1.3.1.0 | AR383_RS12325 | -
4-methyl-pentanoyl-ACP:malonyl-[acyl-carrier-protein] C-acyltransferase (decarboxylating) | Malonyl-acyl-carrierprotein- + 4-methyl-pentanoyl-ACP -> CO2 + ACP + 6-methyl-3-oxo-heptanoyl-ACP | cytosol | 2.3.1.0 | AR383_RS20160 and AR383_RS01560 and AR383_RS01540 | -
6-methyl-3-oxo-heptanoyl-ACP:NADP+ oxidoreductase | NADPH + H+ + 6-methyl-3-oxo-heptanoyl-ACP <-> NADP + 6-methyl-3-hydroxy-heptanoyl-ACP | cytosol | 1.1.1.0 | AR383_RS01550 and AR383_RS02625 | -
12-methyl-trans-tridec-2-enoyl-ACP:NADP+ oxidoreductase (A-specific) | NADPH + H+ + 12-methyl-trans-tridec-2-enoyl-ACP -> NADP + 12-methyl-tridecanoyl-ACP | cytosol | 1.3.1.0 | AR383_RS12325 | -
12-methyl-tridecanoyl-ACP:malonyl-[acyl-carrier-protein] C-acyltransferase (decarboxylating) | Malonyl-acyl-carrierprotein- + 12-methyl-tridecanoyl-ACP -> CO2 + ACP + 14-methyl-3-oxo-pentadecanoyl-ACP | cytosol | 2.3.1.0 | AR383_RS20160 and AR383_RS01560 and AR383_RS01540 | -
14-methyl-3-oxo-pentadecanoyl-ACP:NADP+ oxidoreductase | NADPH + H+ + 14-methyl-3-oxo-pentadecanoyl-ACP <-> NADP + 14-methyl-3-hydroxy-pentadecanoyl-ACP | cytosol | 1.1.1.0 | AR383_RS01550 and AR383_RS02625 | -
Adenosine 3',5'-bisphosphate 3'-phosphohydrolase | H2O + Adenosine 3-5-bisphosphate -> Phosphate + AMP | cytosol | 3.1.3.7 | AR383_RS14735 | -
2-Acetolactate methylmutase | ALCTT <-> 2-Oxo-3-hydroxyisovalerate | cytosol | 5.4.99.3 | AR383_RS10455 | -
3-Oxooctodecanoyl-ACP:malonyl-[acyl-carrier-protein] C-acyltransferase (decarboxylating) | hexadecanoyl-acp + Malonyl-acyl-carrierprotein- -> CO2 + ACP + 3-Oxooctodecanoyl-ACP | cytosol | 2.3.1.0 | AR383_RS20160 and AR383_RS01560 and AR383_RS01540 | -
3-Hydroxyoctodecanoyl-ACP:NADP+ oxidoreductase | NADPH + H+ + 3-Oxooctodecanoyl-ACP <-> NADP + 3-Hydroxyoctodecanoyl-ACP | cytosol | 1.1.1.0 | AR383_RS01550 and AR383_RS02625 | -
isopentadecanoyl-lipoteichoic acid synthesis (n=24), linked, N-acetylglucosamine substituted | 24 UDP-N-acetylglucosamine + Isopentadecanoyllipoteichoic acid (n=24), linked, unsubstituted <-> 24 UDP + Isopentadecanoyllipoteichoic acid (n=24), linked, N-acetyl-D-glucosamine | cytosol | 2.7.8.- | AR383_RS05080 | -
rxn04132 | H2O + 5-Hydroxyisourate -> CO2 + H+ + (R)-Allantoin | cytosol | - | - | -
isoheptadecanoyl-lipoteichoic acid synthesis (n=24), linked, N-acetylglucosamine substituted | 24 UDP-N-acetylglucosamine + Isoheptadecanoyllipoteichoic acid (n=24), linked, unsubstituted <-> 24 UDP + Isoheptadecanoyllipoteichoic acid (n=24), linked, N-acetyl-D-glucosamine | cytosol | 2.7.8.- | AR383_RS05080 | -
FACOAL140(ISO) | ATP + CoA + fa1 -> PPi + AMP + fa1coa | cytosol | 6.2.1.3 | AR383_RS04910 and AR383_RS03680 and AR383_RS02350 and AR383_RS12530 | -
beta-glucosidase (methyl-alpha-D-glucoside) | H2O + alpha-Methyl-D-glucoside <-> D-Glucose + Methanol | cytosol | 3.2.1.21 | AR383_RS19135 and AR383_RS10930 and AR383_RS10295 | -
D-glucose aldose-ketose-isomerase | D-Glucose <-> D-Fructose | cytosol | 5.3.1.5 | AR383_RS14305 | -
ATP:D-fructose 6-phosphotransferase | ATP + D-Fructose <-> ADP + H+ + D-fructose-6-phosphate | cytosol | 2.7.1.1, 2.7.1.4 | AR383_RS03545 | -
D-glucose-6-phosphate aldose-ketose-isomerase | D-glucose-6-phosphate <-> D-fructose-6-phosphate | cytosol | 5.3.1.9 | AR383_RS12565 | -
beta-glucosidase | H2O + beta-Methylglucoside <-> D-Glucose + Methanol | cytosol | 3.2.1.21 | AR383_RS19135 and AR383_RS10930 and AR383_RS10295 | -
Glycerone phosphate phosphohydrolase (alkaline optimum) | H2O + Glycerone-phosphate -> Phosphate + Glycerone | cytosol | 3.1.3.1, 3.1.3.2 | AR383_RS06400 and AR383_RS08130 and AR383_RS10290 and AR383_RS13230 and AR383_RS06405 | -
glycerol-3-phosphate: acyl-coa acyltransferase (16:0) | H+ + Glycerol-3-phosphate + Palmitoyl-CoA -> CoA + 1-hexadecanoyl-sn-glycerol 3-phosphate | cytosol | 2.3.1.15 | AR383_RS14870 or (AR383_RS01535 and AR383_RS17070) | -
palmitoyl-1-acylglycerol-3-phosphate O-acyltransferase | Palmitoyl-CoA + 1-hexadecanoyl-sn-glycerol 3-phosphate -> CoA + 1,2-dihexadecanoyl-sn-glycerol 3-phosphate | cytosol | 2.3.1.51 | AR383_RS17600 and AR383_RS17190 and AR383_RS12515 | -
4a-hydroxytetrahydrobiopterin hydro-lyase | 4a-Hydroxytetrahydrobiopterin <-> H2O + Dihydrobiopterin | cytosol | 4.2.1.96 | AR383_RS19295 | -
FACOAL170(ISO) | ATP + CoA + fa11 -> PPi + AMP + fa11coa | cytosol | 6.2.1.3 | AR383_RS04910 and AR383_RS03680 and AR383_RS12530 and AR383_RS02350 | -
stearoyl-lipoteichoic acid synthesis (n=24), linked, N-acetylglucosamine substituted | 24 UDP-N-acetylglucosamine + Stearoyllipoteichoic acid (n=24), linked, unsubstituted <-> 24 UDP + Stearoyllipoteichoic acid (n=24), linked, N-acetyl-D-glucosamine | cytosol | 2.7.8.- | AR383_RS05080 | -
FACOAL150(ISO) | ATP + CoA + fa3 -> PPi + AMP + fa3coa | cytosol | 6.2.1.3 | AR383_RS04910 and AR383_RS03680 and AR383_RS12530 and AR383_RS02350 | -
Dihydrolipoamide:NAD+ oxidoreductase | NAD + Dihydrolipoamide <-> NADH + H+ + Lipoamide | cytosol | 1.8.1.4 | AR383_RS13550 | -
isohexadecanoyl-lipoteichoic acid synthesis (n=24), linked, N-acetylglucosamine substituted | 24 UDP-N-acetylglucosamine + Isohexadecanoyllipoteichoic acid (n=24), linked, unsubstituted <-> 24 UDP + Isohexadecanoyllipoteichoic acid (n=24), linked, N-acetyl-D-glucosamine | cytosol | 2.7.8.- | AR383_RS05080 | -
6-phospho-beta-D-glucosyl-(1->4)-D-glucose 6-phosphoglucohydrolase | H2O + cellobiose 6-phoshate -> D-Glucose + D-glucose-6-phosphate | cytosol | 3.2.1.86 | AR383_RS07655 | -
1,4-alpha-glucan-branching enzyme | Phosphate + Glycogen <-> Glucose-1-phosphate + glycogen(n-1) | cytosol | - | AR383_RS02650 | -
rxn04133 | H2O + 5-Hydroxyisourate -> CO2 + H+ + Allantoin | cytosol | - | - | -
myristoyl-lipoteichoic acid synthesis (n=24), linked, N-acetylglucosamine substituted | 24 UDP-N-acetylglucosamine + Myristoyllipoteichoic acid (n=24), linked, unsubstituted <-> 24 UDP + Myristoyllipoteichoic acid (n=24), linked, N-acetyl-D-glucosamine | cytosol | 2.7.8.- | AR383_RS05080 | -
protein-dithiol:NADP+ oxidoreductase | NADP + Protein dithiol <-> NADPH + H+ + Protein disulfide | cytosol | 1.8.1.8 | AR383_RS15745 | -
Cystathionine L-homocysteine-lyase (deaminating) | H2O + Cystathionine -> NH3 + Pyruvate + Homocysteine | cytosol | 4.4.1.8 | AR383_RS04180 | -
2-Acetolactate pyruvate-lyase (carboxylating) | TPP + ALCTT <-> Pyruvate + 2-Hydroxyethyl-ThPP | cytosol | 2.2.1.6 | AR383_RS10265 and AR383_RS10260 and AR383_RS09200 and AR383_RS09195 | -
(S)-2-Aceto-2-hydroxybutanoate pyruvate-lyase (carboxylating) | 2-Oxobutyrate + 2-Hydroxyethyl-ThPP <-> TPP + 2-Aceto-2-hydroxybutanoate | cytosol | 2.2.1.6 | AR383_RS10265 and AR383_RS10260 and AR383_RS09200 and AR383_RS09195 | -
2-Methylpropanoyl-CoA:oxygen 2,3-oxidoreductase | O2 + 2 Isobutyryl-CoA -> 2 H2O + 2 Methacrylyl-CoA | cytosol | 1.3.99.2 | AR383_RS19745 and AR383_RS01255 | -
isotetradecanoyl-lipoteichoic acid synthesis (n=24), linked, N-acetylglucosamine substituted | 24 UDP-N-acetylglucosamine + Isotetradecanoyllipoteichoic acid (n=24), linked, unsubstituted <-> 24 UDP + Isotetradecanoyllipoteichoic acid (n=24), linked, N-acetyl-D-glucosamine | cytosol | 2.7.8.- | AR383_RS05080 | -
peptide-methionine:thioredoxin-disulfide S-oxidoreductase | H2O + trdox + Peptide-L-methionine <-> trdrd + Peptide-L-methionine (R)-S-oxide | cytosol | 1.8.4.12 | AR383_RS02915 | -
hydrogen peroxide reductase (thioredoxin) | H2O2 + trdrd -> 2 H2O + trdox | cytosol | 1.11.1.- | AR383_RS02880 and AR383_RS18025 and AR383_RS08085 and AR383_RS13700 | -